Thiamine metabolism in Lactococcus cremoris subsp. cremoris MG1363
Subsystem of Lactococcus lactis subsp. cremoris MG1363_GCF_000009425.1.seed (wupeng1998/PEAR), a genome-scale metabolic model of Lactococcus cremoris subsp. cremoris MG1363. It holds 9 reactions and 6 genes.
The model file names no subsystems; reactions are grouped by the subsystem or pathway that their identifiers have in BiGG, VMH, KEGG or MetaCyc, so a group may be only a fragment of its pathway.

1. 1-Deoxy-D-xylulose-5-phosphate pyruvate-lyase (carboxylating), EC 2.2.1.7
   Pyruvate + H+ + Glyceraldehyde3-phosphate => CO2 + 1-deoxy-D-xylulose5-phosphate  (cytosol)
   Genes: WP_011834735.1

2. 2-methyl-4-amino-5-hydroxymethylpyrimidine-diphosphate:4-methyl-5-(2-phosphoethyl)-thiazole 2-methyl-4-aminopyridine-5-methenyltransferase, EC 2.5.1.3
   4-Methyl-5--2-phosphoethyl-thiazole + 4-Amino-2-methyl-5-diphosphomethylpyrimidine => PPi + Thiamine phosphate  (cytosol)
   Genes: WP_011835109.1

3. thiamin monophosphate phosphohydrolase, EC 3.1.3.-, 3.1.3.100, 3.1.3.2
   H2O + Thiamine phosphate => Phosphate + Thiamin  (cytosol)

4. ATP:thiamine diphosphotransferase, EC 2.7.6.2
   ATP + Thiamin => AMP + TPP + H+  (cytosol)
   Genes: WP_011835740.1

5. Thiamin hydrolase, EC 3.5.99.2
   H2O + Thiamin => H+ + Toxopyrimidine + 4-Methyl-5--2-hydroxyethyl-thiazole  (cytosol)
   Genes: WP_011835701.1

6. ATP:4-amino-5-hydroxymethyl-2-methylpyrimidine 5-phosphotransferase, EC 2.7.1.49
   ATP + Toxopyrimidine => ADP + H+ + 4-Amino-5-phosphomethyl-2-methylpyrimidine  (cytosol)
   Genes: WP_011835108.1 or WP_011835108.1

7. ATP:4-amino-2-methyl-5-phosphomethylpyrimidine phosphotransferase, EC 2.7.4.7
   ATP + H+ + 4-Amino-5-phosphomethyl-2-methylpyrimidine => ADP + 4-Amino-2-methyl-5-diphosphomethylpyrimidine  (cytosol)
   Genes: WP_011835108.1

8. thiamine-phosphate diphosphorylase, EC 2.5.1.3
   2 H+ + 4-Amino-2-methyl-5-diphosphomethylpyrimidine + 2-(2-Carboxy-4-methylthiazol-5-yl)ethyl phosphate => CO2 + PPi + Thiamine phosphate  (cytosol)
   Genes: WP_011835109.1

9. ATP:4-methyl-5-(2-hydroxyethyl)-thiazole 2-phosphotransferase, EC 2.7.1.50
   ATP + 4-Methyl-5--2-hydroxyethyl-thiazole => ADP + H+ + 4-Methyl-5--2-phosphoethyl-thiazole  (cytosol)
   Genes: WP_011835107.1

Genes: WP_011835109.1, WP_011835108.1, WP_011835740.1, WP_011835701.1, WP_011834735.1, WP_011835107.1